Transport, Outer Membrane Porin in Escherichia coli 042
Subsystem of Escherichia coli 042 (maitevs/proyecto_redes), a genome-scale metabolic model of Escherichia coli 042. It holds 98 reactions.
The model file names no subsystems; reactions are grouped by the subsystem or pathway that their identifiers have in BiGG, VMH, KEGG or MetaCyc, so a group may be only a fragment of its pathway.

1. Acetaldehyde diffusion extracellular to periplasm
   Acetaldehyde [extracellular] <=> Acetaldehyde [periplasm]

2. Biotin diffusion extracellular to periplasm
   Biotin [extracellular] <=> Biotin [periplasm]

3. Calcium(2+) diffusion extracellular to periplasm, EC 3.6.3.8
   Calcium(2+) [extracellular] <=> Calcium(2+) [periplasm]

4. Cadmium diffusion extracellular to periplasm
   Cadmium [extracellular] <=> Cadmium [periplasm]

5. L-cysteinylglycine diffusion extracellular to periplasm
   L-cysteinylglycine [extracellular] <=> L-cysteinylglycine [periplasm]

6. Citrate diffusion extracellular to periplasm
   Citrate [extracellular] <=> Citrate [periplasm]

7. Chloride diffusion extracellular to periplasm
   Chloride [extracellular] <=> Chloride [periplasm]

8. Carbon dioxide diffusion extracellular to periplasm
   Carbon dioxide [extracellular] <=> Carbon dioxide [periplasm]

9. Co2+ diffusion extracellular to periplasm
   Co2+ [extracellular] <=> Co2+ [periplasm]

10. Cu2+ diffusion extracellular to periplasm
   Cu2+ [extracellular] <=> Cu2+ [periplasm]

11. Ethanol diffusion extracellular to periplasm
   Ethanol [extracellular] <=> Ethanol [periplasm]

12. Fe2+ diffusion extracellular to periplasm
   Fe2+ [extracellular] <=> Fe2+ [periplasm]

13. Fe3+ diffusion extracellular to periplasm
   Fe3+ [extracellular] <=> Fe3+ [periplasm]

14. Formate diffusion extracellular to periplasm
   Formate [extracellular] <=> Formate [periplasm]

15. Glycine betaine diffusion extracellular to periplasm
   Glycine betaine [extracellular] <=> Glycine betaine [periplasm]

16. Water diffusion extracellular to periplasm
   Water [extracellular] <=> Water [periplasm]

17. Hg2+ diffusion extracellular to periplasm
   Hg2+ [extracellular] <=> Hg2+ [periplasm]

18. Proton diffusion extracellular to periplasm
   Proton [extracellular] <=> Proton [periplasm]

19. Potassium diffusion extracellular to periplasm
   Potassium [extracellular] <=> Potassium [periplasm]

20. Magnesium diffusion extracellular to periplasm
   Magnesium (Mg2+) [extracellular] <=> Magnesium (Mg2+) [periplasm]

21. Ammonium diffusion extracellular to periplasm
   Ammonium [extracellular] <=> Ammonium [periplasm]

22. Nitrite diffusion extracellular to periplasm
   Nitrite [extracellular] <=> Nitrite [periplasm]

23. Nitrate diffusion extracellular to periplasm
   Nitrate [extracellular] <=> Nitrate [periplasm]

24. O2 diffusion extracellular to periplasm
   O2 [extracellular] <=> O2 [periplasm]

25. Ornithine diffusion extracellular to periplasm
   L-Ornithine [extracellular] <=> L-Ornithine [periplasm]

26. Hydrogenphosphate diffusion extracellular to periplasm
   Hydrogenphosphate [extracellular] <=> Hydrogenphosphate [periplasm]

27. Putrescine diffusion extracellular to periplasm
   Putrescine [extracellular] <=> Putrescine [periplasm]

28. Sulfate diffusion extracellular to periplasm
   Sulfate [extracellular] <=> Sulfate [periplasm]

29. Spermidine diffusion extracellular to periplasm
   Spermidine [extracellular] <=> Spermidine [periplasm]

30. Succinate diffusion extracellular to periplasm
   Succinate [extracellular] <=> Succinate [periplasm]

31. Uracil diffusion extracellular to periplasm
   Uracil [extracellular] <=> Uracil [periplasm]

32. Acetoacetate diffusion extracellular to periplasm
   Acetoacetate [extracellular] <=> Acetoacetate [periplasm]

33. Acetate diffusion extracellular to periplasm
   Acetate [extracellular] <=> Acetate [periplasm]

34. 2-Oxoglutarate diffusion extracellular to periplasm
   2-Oxoglutarate [extracellular] <=> 2-Oxoglutarate [periplasm]

35. Arbutin diffusion extracellular to periplasm
   Arbutin [extracellular] <=> Arbutin [periplasm]

36. Arsenite diffusion extracellular to periplasm
   Arsenite [extracellular] <=> Arsenite [periplasm]

37. Butanesulfonate diffusion extracellular to periplasm
   Butanesulfonate [extracellular] <=> Butanesulfonate [periplasm]

38. Butyrate diffusion extracellular to periplasm
   Butyrate [extracellular] <=> Butyrate [periplasm]

39. L-Carnitine diffusion extracellular to periplasm
   L-Carnitine [extracellular] <=> L-Carnitine [periplasm]

40. 2-deoxy-D-ribose diffusion extracellular to periplasm
   2-deoxy-D-ribose [extracellular] <=> 2-deoxy-D-ribose [periplasm]

41. Ethanesulfonate diffusion extracellular to periplasm
   Ethanesulfonate [extracellular] <=> Ethanesulfonate [periplasm]

42. D-Fructose diffusion extracellular to periplasm
   D-Fructose [extracellular] <=> D-Fructose [periplasm]

43. Fumarate diffusion extracellular to periplasm
   Fumarate [extracellular] <=> Fumarate [periplasm]

44. Galactitol diffusion extracellular to periplasm
   Galactitol [extracellular] <=> Galactitol [periplasm]

45. D-Galactose diffusion extracellular to periplasm
   D-Galactose [extracellular] <=> D-Galactose [periplasm]

46. D-Glucosamine diffusion extracellular to periplasm
   D-Glucosamine [extracellular] <=> D-Glucosamine [periplasm]

47. D-glucarate(2-) diffusion extracellular to periplasm
   D-glucarate(2-) [extracellular] <=> D-glucarate(2-) [periplasm]

48. Glycerol 3-phosphate diffusion extracellular to periplasm
   Glycerol 3-phosphate [extracellular] <=> Glycerol 3-phosphate [periplasm]

49. Glycerol diffusion extracellular to periplasm
   Glycerol [extracellular] <=> Glycerol [periplasm]

50. Hydrogen diffusion extracellular to periplasm
   Hydrogen [extracellular] <=> Hydrogen [periplasm]

51. Indole diffusion extracellular to periplasm
   Indole [extracellular] <=> Indole [periplasm]

52. Isethionic acid diffusion extracellular to periplasm
   Isethionic acid [extracellular] <=> Isethionic acid [periplasm]

53. D-Mannose diffusion extracellular to periplasm
   D-Mannose [extracellular] <=> D-Mannose [periplasm]

54. D-Mannitol diffusion extracellular to periplasm
   D-Mannitol [extracellular] <=> D-Mannitol [periplasm]

55. Methanesulfonate diffusion extracellular to periplasm
   Methanesulfonate [extracellular] <=> Methanesulfonate [periplasm]

56. Propionate diffusion extracellular to periplasm
   Propionate [extracellular] <=> Propionate [periplasm]

57. L-Rhamnose diffusion extracellular to periplasm
   L-Rhamnose [extracellular] <=> L-Rhamnose [periplasm]

58. Salicin diffusion extracellular to periplasm
   Salicin [extracellular] <=> Salicin [periplasm]

59. Sucrose diffusion extracellular to periplasm
   Sucrose [extracellular] <=> Sucrose [periplasm]

60. Sulfoacetate diffusion extracellular to periplasm
   Sulfoacetate [extracellular] <=> Sulfoacetate [periplasm]

61. Taurine diffusion extracellular to periplasm
   Taurine [extracellular] <=> Taurine [periplasm]

62. Trehalose diffusion extracellular to periplasm
   Trehalose [extracellular] <=> Trehalose [periplasm]

63. Xanthine diffusion extracellular to periplasm
   Xanthine [extracellular] <=> Xanthine [periplasm]

64. Allantoin diffusion extracellular to periplasm
   Allantoin [extracellular] <=> Allantoin [periplasm]

65. Cytosine diffusion extracellular to periplasm
   Cytosine [extracellular] <=> Cytosine [periplasm]

66. D-gluconate diffusion extracellular to periplasm
   D-gluconate [extracellular] <=> D-gluconate [periplasm]

67. Nicotinate diffusion extracellular to periplasm
   Nicotinate [extracellular] <=> Nicotinate [periplasm]

68. Thiamin diffusion extracellular to periplasm
   Thiamin [extracellular] <=> Thiamin [periplasm]

69. Trimethylamine N-oxide diffusion extracellular to periplasm
   Trimethylamine-N-oxide [extracellular] <=> Trimethylamine-N-oxide [periplasm]

70. Trimethylamine diffusion extracellular to periplasm
   Trimethylamine [extracellular] <=> Trimethylamine [periplasm]

71. Thiosulfate(2-) diffusion extracellular to periplasm
   Thiosulfate(2-) [extracellular] <=> Thiosulfate(2-) [periplasm]

72. Dopamine diffusion extracellular to periplasm
   Dopamine [extracellular] <=> Dopamine [periplasm]

73. Hydrogen sulfide diffusion extracellular to periplasm
   Hydrosulfide [extracellular] <=> Hydrosulfide [periplasm]

74. Pyridoxamine diffusion extracellular to periplasm
   Pyridoxamine [extracellular] <=> Pyridoxamine [periplasm]

75. Pyridoxine diffusion extracellular to periplasm
   Pyridoxine [extracellular] <=> Pyridoxine [periplasm]

76. Pyridoxal diffusion extracellular to periplasm
   Pyridoxal [extracellular] <=> Pyridoxal [periplasm]

77. Glycine diffusion extracellular to periplasm
   Glycine [extracellular] <=> Glycine [periplasm]

78. Gamma-butyrobetaine diffusion extracellular to periplasm
   4-(trimethylammonio)butanoate [extracellular] <=> 4-(trimethylammonio)butanoate [periplasm]

79. NMN diffusion extracellular to periplasm
   NMN [extracellular] <=> NMN [periplasm]

80. Urea diffusion extracellular to periplasm
   Urea [extracellular] <=> Urea [periplasm]

81. D-Galacturonate diffusion extracellular to periplasm
   D-Galacturonate [extracellular] <=> D-Galacturonate [periplasm]

82. D-glucuronate diffusion extracellular to periplasm
   D-glucuronate [extracellular] <=> D-glucuronate [periplasm]

83. Lactose diffusion extracellular to periplasm
   Lactose [extracellular] <=> Lactose [periplasm]

84. Cyanate diffusion extracellular to periplasm
   Cyanate [extracellular] <=> Cyanate [periplasm]

85. Methanol diffusion extracellular to periplasm
   Methanol [extracellular] <=> Methanol [periplasm]

86. Etha[c] diffusion extracellular to periplasm
   Ethanolamine [extracellular] <=> Ethanolamine [periplasm]

87. Dimethyl sulfoxide diffusion extracellular to periplasm
   Dimethyl sulfoxide [extracellular] <=> Dimethyl sulfoxide [periplasm]

88. Dimethyl sulfide diffusion extracellular to periplasm
   Dimethyl sulfide [extracellular] <=> Dimethyl sulfide [periplasm]

89. Phenylpropanoate diffusion extracellular to periplasm
   3-phenylpropanoic acid [extracellular] <=> 3-phenylpropanoic acid [periplasm]

90. Selenate diffusion extracellular to periplasm
   Selenate [extracellular] <=> Selenate [periplasm]

91. Cytidine diffusion extracellular to periplasm
   Cytidine [extracellular] <=> Cytidine [periplasm]

92. Deoxyguanosine diffusion extracellular to periplasm
   Deoxyguanosine [extracellular] <=> Deoxyguanosine [periplasm]

93. D-Glucose 6-phosphate diffusion extracellular to periplasm
   D-Glucose 6-phosphate [extracellular] <=> D-Glucose 6-phosphate [periplasm]

94. D-Mannose 6-phosphate diffusion extracellular to periplasm
   D-Mannose 6-phosphate [extracellular] <=> D-Mannose 6-phosphate [periplasm]

95. Guanosine diffusion extracellular to periplasm
   Guanosine [extracellular] <=> Guanosine [periplasm]

96. Glycolate diffusion extracellular to periplasm
   Glycolate [extracellular] <=> Glycolate [periplasm]

97. Formaldehyde diffusion extracellular to periplasm
   Formaldehyde [extracellular] <=> Formaldehyde [periplasm]

98. D-Fructuronate diffusion extracellular to periplasm
   D-Fructuronate [extracellular] <=> D-Fructuronate [periplasm]